A KEGG organism pathway
Organism: Dyella sp. GSA-30 (Prokaryotes > Bacteria > other Gammaproteobacteria > Dyella) (part 2 of 2)
Genes are placed on KEGG's reference pathway by orthology. The organism may not use every step.

Reaction sequence 12:
4. [Glycine cleavage system H]-N6-octanoyl-L-lysine => Dihydrolipoylprotein. [Glycine cleavage system H]-N6-octanoyl-L-lysine + [Fe-S] cluster scaffold protein carrying a [4Fe-4S]2+ cluster + 2 S-Adenosyl-L-methionine + 2 Reduced [2Fe-2S] ferredoxin + 8 H+ <=> Dihydrolipoylprotein + [Fe-S] cluster scaffold protein + 2 Hydrogen sulfide + 4 Fe2+ + 2 L-Methionine + 2 5'-Deoxyadenosine + 2 Oxidized [2Fe-2S] ferredoxin (R12424, EC 2.8.1.8). Catalysed by lipoyl synthase: lipA.

Reaction sequence 13:
1. L-Glutamate => gamma-L-Glutamyl-L-cysteine. ATP + L-Glutamate + L-Cysteine <=> ADP + Orthophosphate + gamma-L-Glutamyl-L-cysteine (R00894, EC 6.3.2.2). Catalysed by glutamate---cysteine ligase: gsh1 (DYGSA30_02550).
2. gamma-L-Glutamyl-L-cysteine => Glutathione. ATP + gamma-L-Glutamyl-L-cysteine + Glycine <=> ADP + Orthophosphate + Glutathione (R00497, EC 6.3.2.3). Catalysed by glutathione synthase: gshB (DYGSA30_18390).

Reaction sequence 14 (genes listed for only part of it):
1. Chorismate <=> 4-Hydroxybenzoate. Reaction R01302. No gene is listed for this step.
2. 4-Hydroxybenzoate + all-trans-Polyprenyl diphosphate => 4-Hydroxy-3-polyprenylbenzoate. all-trans-Polyprenyl diphosphate + 4-Hydroxybenzoate <=> 4-Hydroxy-3-polyprenylbenzoate + Diphosphate (R05000, EC 2.5.1.39). Catalysed by 4-hydroxybenzoate polyprenyltransferase: ubiA (DYGSA30_10220).
3. 4-Hydroxy-3-polyprenylbenzoate => 2-Polyprenylphenol. Reaction R04985. No gene is listed for this step.
4. 2-Polyprenylphenol => 2-Polyprenyl-6-hydroxyphenol. 2-Polyprenylphenol + NADPH + H+ + Oxygen <=> 2-Polyprenyl-6-hydroxyphenol + NADP+ + H2O (R08768, EC 1.14.13.240). Catalysed by 2-polyprenylphenol 6-hydroxylase: visC (DYGSA30_46590).
5. 2-Polyprenyl-6-hydroxyphenol => 2-Polyprenyl-6-methoxyphenol. 2-Polyprenyl-6-hydroxyphenol + S-Adenosyl-L-methionine <=> 2-Polyprenyl-6-methoxyphenol + S-Adenosyl-L-homocysteine (R08769, EC 2.1.1.222). Catalysed by 2-polyprenyl-6-hydroxyphenyl methylase / 3-demethylubiquinone-9 3-methyltransferase: ubiG_1 (DYGSA30_21210), ubiG_2 (DYGSA30_29410).
6. 2-Polyprenyl-6-methoxyphenol => 2-Methoxy-6-all-trans-polyprenyl-1,4-benzoquinol. 2-Polyprenyl-6-methoxyphenol + Oxygen <=> 2-Methoxy-6-all-trans-polyprenyl-1,4-benzoquinol + H2O (R12658, EC 1.14.13.-). Catalysed by 2-octaprenyl-6-methoxyphenol hydroxylase: ubiH (DYGSA30_46600).
7. 2-Methoxy-6-all-trans-polyprenyl-1,4-benzoquinol => 5-Methoxy-2-methyl-3-(all-trans-polyprenyl)benzene-1,4-diol. S-Adenosyl-L-methionine + 2-Methoxy-6-all-trans-polyprenyl-1,4-benzoquinol <=> S-Adenosyl-L-homocysteine + 5-Methoxy-2-methyl-3-(all-trans-polyprenyl)benzene-1,4-diol (R09737, EC 2.1.1.201). Catalysed by demethylmenaquinone methyltransferase / 2-methoxy-6-polyprenyl-1,4-benzoquinol methylase: ubiE (DYGSA30_02940).
8. 5-Methoxy-2-methyl-3-(all-trans-polyprenyl)benzene-1,4-diol => 3-Demethylubiquinol. 5-Methoxy-2-methyl-3-(all-trans-polyprenyl)benzene-1,4-diol + Reduced acceptor + Oxygen <=> 3-Demethylubiquinol + Acceptor + H2O (R12067, EC 1.14.99.60). Catalysed by 3-demethoxyubiquinol 3-hydroxylase: coq7 (DYGSA30_15190).
9. 3-Demethylubiquinol => Ubiquinol. S-Adenosyl-L-methionine + 3-Demethylubiquinol <=> S-Adenosyl-L-homocysteine + Ubiquinol (R12657, EC 2.1.1.64). Catalysed by 2-polyprenyl-6-hydroxyphenyl methylase / 3-demethylubiquinone-9 3-methyltransferase: ubiG_1, ubiG_2.

Reaction sequence 15 (genes listed for only part of it):
1. L-Tryptophan => L-Formylkynurenine. L-Tryptophan + Oxygen <=> L-Formylkynurenine (R00678, EC 1.13.11.11). Catalysed by tryptophan 2,3-dioxygenase: kynA (DYGSA30_16090).
2. L-Formylkynurenine => L-Kynurenine. Reaction R01959. No gene is listed for this step.
3. L-Kynurenine => 3-Hydroxy-L-kynurenine. L-Kynurenine + Oxygen + NADPH + H+ <=> 3-Hydroxy-L-kynurenine + NADP+ + H2O (R01960, EC 1.14.13.9). Catalysed by kynurenine 3-monooxygenase: kmo (DYGSA30_26580).
4. 3-Hydroxy-L-kynurenine => 3-Hydroxyanthranilate. 3-Hydroxy-L-kynurenine + H2O <=> 3-Hydroxyanthranilate + L-Alanine (R02668, EC 3.7.1.3). Catalysed by kynureninase: kynU (DYGSA30_21390).
5. 3-Hydroxyanthranilate => 2-Amino-3-carboxymuconate semialdehyde. 3-Hydroxyanthranilate + Oxygen <=> 2-Amino-3-carboxymuconate semialdehyde (R02665, EC 1.13.11.6). Catalysed by 3-hydroxyanthranilate 3,4-dioxygenase: nbaC (DYGSA30_38220).
6. 2-Amino-3-carboxymuconate semialdehyde => Quinolinate. Quinolinate + H2O <=> 2-Amino-3-carboxymuconate semialdehyde (R04293). Non-enzymatic.
7. Quinolinate => Nicotinate D-ribonucleotide. Nicotinate D-ribonucleotide + Diphosphate + CO2 <=> Quinolinate + 5-Phospho-alpha-D-ribose 1-diphosphate (R03348, EC 2.4.2.19). Catalysed by nicotinate-nucleotide pyrophosphorylase (carboxylating): DYGSA30_19270.
8. Nicotinate D-ribonucleotide => Deamino-NAD+. ATP + Nicotinate D-ribonucleotide <=> Diphosphate + Deamino-NAD+ (R03005, EC 2.7.7.18). Catalysed by nicotinate-nucleotide adenylyltransferase: nadD (DYGSA30_20520).
9. Deamino-NAD+ => NAD+. ATP + Deamino-NAD+ + L-Glutamine + H2O <=> AMP + Diphosphate + NAD+ + L-Glutamate (R00257, EC 6.3.5.1). Catalysed by NAD+ synthase (glutamine-hydrolysing): nadE (DYGSA30_45860).

Reaction sequence 16:
1. L-Glutamine => Carbamoyl phosphate. 2 ATP + L-Glutamine + HCO3- + H2O <=> 2 ADP + Orthophosphate + L-Glutamate + Carbamoyl phosphate (R00575, EC 6.3.5.5). Catalysed by carbamoyl-phosphate synthase large subunit: carB (DYGSA30_34550); carbamoyl-phosphate synthase small subunit: carA (DYGSA30_34560).
2. Carbamoyl phosphate => N-Carbamoyl-L-aspartate. Carbamoyl phosphate + L-Aspartate <=> Orthophosphate + N-Carbamoyl-L-aspartate (R01397, EC 2.1.3.2). Catalysed by aspartate carbamoyltransferase catalytic subunit: pyrB (DYGSA30_18350).
3. N-Carbamoyl-L-aspartate => (S)-Dihydroorotate. (S)-Dihydroorotate + H2O <=> N-Carbamoyl-L-aspartate (R01993, EC 3.5.2.3). Catalysed by dihydroorotase: pyrC (DYGSA30_21260).
4. (S)-Dihydroorotate => Orotate. (S)-Dihydroorotate + Quinone <=> Orotate + Hydroquinone (R01868, EC 1.3.5.2). Catalysed by dihydroorotate dehydrogenase: pyrD (DYGSA30_25740).
5. Orotate + 5-Phospho-alpha-D-ribose 1-diphosphate => Orotidine 5'-phosphate. Orotidine 5'-phosphate + Diphosphate <=> Orotate + 5-Phospho-alpha-D-ribose 1-diphosphate (R01870, EC 2.4.2.10). Catalysed by orotate phosphoribosyltransferase: pyrE (DYGSA30_09740).
6. Orotidine 5'-phosphate => UMP. Orotidine 5'-phosphate <=> UMP + CO2 (R00965, EC 4.1.1.23). Catalysed by orotidine-5'-phosphate decarboxylase: pyrF (DYGSA30_17570).

Reaction sequence 17 (genes listed for only part of it):
1. Sulfur-carrier protein => Adenylyl-[sulfur-carrier protein]. Reaction R07459. No gene is listed for this step.
2. Adenylyl-[sulfur-carrier protein] => Thiocarboxy-[sulfur-carrier protein]. Reaction R07461. No gene is listed for this step.
3. New starting compound: L-Tyrosine => Iminoglycine. Reaction R10246. No gene is listed for this step.
4. 1-Deoxy-D-xylulose 5-phosphate + Iminoglycine + Thiocarboxy-[sulfur-carrier protein] => 2-[(2R,5Z)-2-Carboxy-4-methylthiazol-5(2H)-ylidene]ethyl phosphate. 1-Deoxy-D-xylulose 5-phosphate + Iminoglycine + Thiocarboxy-[sulfur-carrier protein] <=> 2-[(2R,5Z)-2-Carboxy-4-methylthiazol-5(2H)-ylidene]ethyl phosphate + Sulfur-carrier protein + 2 H2O (R10247, EC 2.8.1.10). Catalysed by thiazole synthase: thiG (DYGSA30_00830).
5. 2-[(2R,5Z)-2-Carboxy-4-methylthiazol-5(2H)-ylidene]ethyl phosphate => 2-(2-Carboxy-4-methylthiazol-5-yl)ethyl phosphate. Reaction R09977. No gene is listed for this step.
6. New starting compound: Aminoimidazole ribotide => 4-Amino-2-methyl-5-(phosphooxymethyl)pyrimidine. Aminoimidazole ribotide + S-Adenosyl-L-methionine <=> 4-Amino-2-methyl-5-(phosphooxymethyl)pyrimidine + 5'-Deoxyadenosine + L-Methionine + Formate + CO (R03472, EC 4.1.99.17). Catalysed by phosphomethylpyrimidine synthase: thiC (DYGSA30_13680).
7. 4-Amino-2-methyl-5-(phosphooxymethyl)pyrimidine => 4-Amino-5-hydroxymethyl-2-methylpyrimidine diphosphate. ATP + 4-Amino-2-methyl-5-(phosphooxymethyl)pyrimidine <=> ADP + 4-Amino-5-hydroxymethyl-2-methylpyrimidine diphosphate (R04509, EC 2.7.4.7). Catalysed by hydroxymethylpyrimidine/phosphomethylpyrimidine kinase: thiD (DYGSA30_24190).
8. 4-Amino-5-hydroxymethyl-2-methylpyrimidine diphosphate + 2-(2-Carboxy-4-methylthiazol-5-yl)ethyl phosphate => Thiamin monophosphate. 4-Amino-5-hydroxymethyl-2-methylpyrimidine diphosphate + 2-(2-Carboxy-4-methylthiazol-5-yl)ethyl phosphate <=> Thiamin monophosphate + Diphosphate + CO2 (R10712, EC 2.5.1.3). Catalysed by thiamine-phosphate pyrophosphorylase: thiE (DYGSA30_13900).
9. Thiamin monophosphate => Thiamin diphosphate. ATP + Thiamin monophosphate <=> ADP + Thiamin diphosphate (R00617, EC 2.7.4.16). Catalysed by thiamine-monophosphate kinase: thiL (DYGSA30_17720).

Reaction sequence 18 (genes listed for only part of it):
1. D-Erythrose 4-phosphate <=> 4-Phospho-D-erythronate. Reaction R01825. No gene is listed for this step.
2. 4-Phospho-D-erythronate <=> 2-Oxo-3-hydroxy-4-phosphobutanoate. Reaction R04210. No gene is listed for this step.
3. 2-Oxo-3-hydroxy-4-phosphobutanoate <=> O-Phospho-4-hydroxy-L-threonine. O-Phospho-4-hydroxy-L-threonine + 2-Oxoglutarate <=> 2-Oxo-3-hydroxy-4-phosphobutanoate + L-Glutamate (R05085, EC 2.6.1.52). Catalysed by phosphoserine aminotransferase: serC (DYGSA30_27900).
4. O-Phospho-4-hydroxy-L-threonine => 2-Amino-3-oxo-4-phosphonooxybutyrate. O-Phospho-4-hydroxy-L-threonine + NAD+ <=> 2-Amino-3-oxo-4-phosphonooxybutyrate + NADH + H+ (R05681, EC 1.1.1.262). Catalysed by 4-hydroxythreonine-4-phosphate dehydrogenase: pdxA (DYGSA30_46680).
5. 2-Amino-3-oxo-4-phosphonooxybutyrate => 3-Amino-2-oxopropyl phosphate. 2-Amino-3-oxo-4-phosphonooxybutyrate <=> 3-Amino-2-oxopropyl phosphate + CO2 (R07406, EC 1.1.1.262). Catalysed by 4-hydroxythreonine-4-phosphate dehydrogenase: pdxA.
6. 3-Amino-2-oxopropyl phosphate => Pyridoxine phosphate. 3-Amino-2-oxopropyl phosphate + 1-Deoxy-D-xylulose 5-phosphate <=> Pyridoxine phosphate + Orthophosphate + 2 H2O (R05838, EC 2.6.99.2). Catalysed by pyridoxine 5-phosphate synthase: pdxJ (DYGSA30_07910).
7. Pyridoxine phosphate => Pyridoxal phosphate. Pyridoxine phosphate + Oxygen <=> Hydrogen peroxide + Pyridoxal phosphate (R00278, EC 1.4.3.5). Catalysed by pyridoxamine 5'-phosphate oxidase: pdxH (DYGSA30_18200).

Reaction sequence 19 (genes listed for only part of it):
1. GTP => (8S)-3',8-Cyclo-7,8-dihydroguanosine 5'-triphosphate. GTP + S-Adenosyl-L-methionine + Reduced acceptor <=> (8S)-3',8-Cyclo-7,8-dihydroguanosine 5'-triphosphate + 5'-Deoxyadenosine + L-Methionine + Acceptor (R09394, EC 4.1.99.22). Catalysed by GTP 3',8-cyclase: moaA (DYGSA30_33840).
2. (8S)-3',8-Cyclo-7,8-dihydroguanosine 5'-triphosphate => Precursor Z. (8S)-3',8-Cyclo-7,8-dihydroguanosine 5'-triphosphate + H2O <=> Precursor Z + Diphosphate (R11372, EC 4.6.1.17). Catalysed by cyclic pyranopterin monophosphate synthase: moaC (DYGSA30_28880).
3. Precursor Z => Molybdopterin. Precursor Z + 2 Thiocarboxy-[sulfur-carrier protein] <=> Molybdopterin + 2 Sulfur-carrier protein (R09395, EC 2.8.1.12). Catalysed by molybdopterin synthase catalytic subunit: moaE (DYGSA30_33820).
4. Molybdopterin => Adenylated molybdopterin. Reaction R09726. No gene is listed for this step.
5. Adenylated molybdopterin => Molybdoenzyme molybdenum cofactor. Adenylated molybdopterin + Molybdate <=> Molybdoenzyme molybdenum cofactor + AMP + H2O (R09735, EC 2.10.1.1). Catalysed by molybdopterin molybdotransferase: moeA_1 (DYGSA30_28890), moeA_2 (DYGSA30_33810).

Reaction sequence 20 (genes listed for only part of it):
1. Tetrahydrofolate => 5,10-Methylenetetrahydrofolate. 5,10-Methylenetetrahydrofolate + Glycine + H2O <=> Tetrahydrofolate + L-Serine (R00945, EC 2.1.2.1). Catalysed by glycine hydroxymethyltransferase: glyA_1 (DYGSA30_17620), glyA_2 (DYGSA30_30040).
2. 5,10-Methylenetetrahydrofolate <=> 5,10-Methenyltetrahydrofolate. 5,10-Methylenetetrahydrofolate + NADP+ <=> 5,10-Methenyltetrahydrofolate + NADPH (R01220, EC 1.5.1.5). Catalysed by methylenetetrahydrofolate dehydrogenase (NADP+) / methenyltetrahydrofolate cyclohydrolase: folD (DYGSA30_34220).
3. 5,10-Methenyltetrahydrofolate <=> 10-Formyltetrahydrofolate. 5,10-Methenyltetrahydrofolate + H2O <=> 10-Formyltetrahydrofolate + H+ (R01655, EC 3.5.4.9). Catalysed by methylenetetrahydrofolate dehydrogenase (NADP+) / methenyltetrahydrofolate cyclohydrolase: folD.
4. 10-Formyltetrahydrofolate => Tetrahydrofolate. Reaction R00943. No gene is listed for this step.

Further reactions:
Cobyrinate => Cob(II)yrinate a,c diamide. Cobyrinate + 2 L-Glutamine + 2 ATP + 2 H2O <=> Cob(II)yrinate a,c diamide + 2 L-Glutamate + 2 ADP + 2 Orthophosphate (R05815, EC 6.3.5.11). Catalysed by cobyrinic acid a,c-diamide synthase: cobB_2 (DYGSA30_45700).
1,4-Dihydroxy-2-naphthoyl-CoA => 1,4-Dihydroxy-2-naphthoate. 1,4-Dihydroxy-2-naphthoyl-CoA + H2O <=> 1,4-Dihydroxy-2-naphthoate + CoA (R07262, EC 3.1.2.28). Catalysed by 1,4-dihydroxy-2-naphthoyl-CoA hydrolase: DYGSA30_12980.
Hydrogenobyrinate => Hydrogenobyrinate a,c diamide. Hydrogenobyrinate + 2 L-Glutamine + 2 ATP + 2 H2O <=> Hydrogenobyrinate a,c diamide + 2 Orthophosphate + 2 L-Glutamate + 2 ADP (R05224, EC 6.3.5.9). Catalysed by cobyrinic acid a,c-diamide synthase: cobB_2.
Demethylmenaquinol => Menaquinol. Demethylmenaquinol + S-Adenosyl-L-methionine <=> Menaquinol + S-Adenosyl-L-homocysteine (R09736, EC 2.1.1.163). Catalysed by demethylmenaquinone methyltransferase / 2-methoxy-6-polyprenyl-1,4-benzoquinol methylase: ubiE.
Coproporphyrin III => Fe-coproporphyrin III. Fe-coproporphyrin III + 2 H+ <=> Coproporphyrin III + Fe2+ (R11329, EC 4.99.1.9). Catalysed by protoporphyrin/coproporphyrin ferrochelatase: hemH.
D-Glucose 1-phosphate => UDP-glucose. UTP + D-Glucose 1-phosphate <=> Diphosphate + UDP-glucose (R00289, EC 2.7.7.9). Catalysed by UTP--glucose-1-phosphate uridylyltransferase: galU (DYGSA30_34420).
UDP-glucose => UDP-glucuronate. UDP-glucose + H2O + 2 NAD+ <=> UDP-glucuronate + 2 NADH + 2 H+ (R00286, EC 1.1.1.22). Catalysed by UDPglucose 6-dehydrogenase: ugd (DYGSA30_37740).
Thiamin monophosphate => Thiamine. Thiamin monophosphate + H2O <=> Thiamine + Orthophosphate (R02135, EC 3.1.3.1). Catalysed by alkaline phosphatase: phoA.
3-Aminopropanal => beta-Alanine. 3-Aminopropanal + NAD+ + H2O <=> beta-Alanine + NADH + H+ (R00904, EC 1.2.1.3). Catalysed by aldehyde dehydrogenase (NAD+): DYGSA30_13460.
8-Amino-7-(carboxyamino)nonanoate => Dethiobiotin. 8-Amino-7-(carboxyamino)nonanoate + ATP <=> Dethiobiotin + ADP + Orthophosphate (R12934, EC 6.3.3.3). Catalysed by dethiobiotin synthetase: bioD.
4-Amino-4-deoxychorismate => 4-Aminobenzoate. 4-Amino-4-deoxychorismate <=> 4-Aminobenzoate + Pyruvate (R05553, EC 4.1.3.38). Catalysed by 4-amino-4-deoxychorismate lyase: pabC (DYGSA30_27090).
Phylloquinone => Phylloquinol. Phylloquinone + NADH + H+ <=> Phylloquinol + NAD+ (R03816, EC 1.6.5.2). Catalysed by NAD(P)H dehydrogenase (quinone): DYGSA30_30310, DYGSA30_39970; NAD(P)H dehydrogenase (quinone): DYGSA30_42390.
Heme => Heme O. Heme + H2O + trans,trans-Farnesyl diphosphate <=> Heme O + Diphosphate (R07411, EC 2.5.1.141). Catalysed by heme o synthase: cyoE (DYGSA30_12130).
Heme O => Heme A. Heme O + H2O + 2 Acceptor <=> Heme A + 2 Reduced acceptor (R07412, EC 1.17.99.9). Catalysed by heme a synthase: DYGSA30_12120.
GTP => 7,8-Dihydroneopterin 3'-triphosphate. GTP + H2O <=> 7,8-Dihydroneopterin 3'-triphosphate + Formate (R00424, EC 3.5.4.16). Catalysed by GTP cyclohydrolase IA: folE; GTP cyclohydrolase IB: folE2.
7,8-Dihydroneopterin 3'-triphosphate => 6-Pyruvoyltetrahydropterin. 7,8-Dihydroneopterin 3'-triphosphate <=> 6-Pyruvoyltetrahydropterin + Triphosphate (R04286, EC 4.2.3.12). Catalysed by 6-pyruvoyltetrahydropterin/6-carboxytetrahydropterin synthase: ptps (DYGSA30_03600).
4-Methyl-5-(2-phosphooxyethyl)thiazole + 4-Amino-5-hydroxymethyl-2-methylpyrimidine diphosphate => Thiamin monophosphate. 4-Amino-5-hydroxymethyl-2-methylpyrimidine diphosphate + 4-Methyl-5-(2-phosphooxyethyl)thiazole <=> Diphosphate + Thiamin monophosphate (R03223, EC 2.5.1.3). Catalysed by thiamine-phosphate pyrophosphorylase: thiE.
Menaquinone => Menaquinol. Menaquinone + H+ + NADH <=> Menaquinol + NAD+ (R02964, EC 1.6.5.2). Catalysed by NAD(P)H dehydrogenase (quinone): DYGSA30_30310, DYGSA30_39970; NAD(P)H dehydrogenase (quinone): DYGSA30_42390.
NAD+ => NADP+. ATP + NAD+ <=> ADP + NADP+ (R00104, EC 2.7.1.23). Catalysed by NAD+ kinase: nadK (DYGSA30_25600).
Dihydrofolate <=> Folate. Dihydrofolate + NAD+ <=> Folate + NADH + H+ (R02235, EC 1.5.1.3). Catalysed by dihydrofolate reductase: folA.
Folate => Tetrahydrofolate. Tetrahydrofolate + 2 NAD+ <=> Folate + 2 NADH + 2 H+ (R00937, EC 1.5.1.3). Catalysed by dihydrofolate reductase: folA.
Tetrahydrofolate <=> THF-L-glutamate. ATP + Tetrahydrofolate + L-Glutamate <=> ADP + Orthophosphate + THF-L-glutamate (R00942, EC 6.3.2.17). Catalysed by dihydrofolate synthase / folylpolyglutamate synthase: folC.
Folate => Tetrahydrofolate. Tetrahydrofolate + 2 NADP+ <=> Folate + 2 NADPH + 2 H+ (R00940, EC 1.5.1.3). Catalysed by dihydrofolate reductase: folA.
Dihydrofolate <=> Folate. Dihydrofolate + NADP+ <=> Folate + NADPH + H+ (R02236, EC 1.5.1.3). Catalysed by dihydrofolate reductase: folA.
UDP-glucuronate <=> UDP-D-galacturonate (R01385, EC 5.1.3.6). Catalysed by UDP-glucuronate 4-epimerase: DYGSA30_16210, DYGSA30_29510, DYGSA30_33260.
4-Amino-5-hydroxymethyl-2-methylpyrimidine => 4-Amino-2-methyl-5-(phosphooxymethyl)pyrimidine. ATP + 4-Amino-5-hydroxymethyl-2-methylpyrimidine <=> ADP + 4-Amino-2-methyl-5-(phosphooxymethyl)pyrimidine (R03471, EC 2.7.1.49). Catalysed by hydroxymethylpyrimidine/phosphomethylpyrimidine kinase: thiD.
5-(2-Hydroxyethyl)-4-methylthiazole => 4-Methyl-5-(2-phosphooxyethyl)thiazole. ATP + 5-(2-Hydroxyethyl)-4-methylthiazole <=> ADP + 4-Methyl-5-(2-phosphooxyethyl)thiazole (R04448, EC 2.7.1.50). Catalysed by hydroxyethylthiazole kinase: thiM (DYGSA30_09140).
Enzyme N6-(dihydrolipoyl)lysine <=> Enzyme N6-(lipoyl)lysine. Enzyme N6-(dihydrolipoyl)lysine + NAD+ <=> Enzyme N6-(lipoyl)lysine + NADH + H+ (R07618, EC 1.8.1.4). Catalysed by dihydrolipoyl dehydrogenase: lpdA (DYGSA30_01740), ldp (DYGSA30_27480).
L-Methionine => S-Adenosyl-L-methionine. Orthophosphate + Diphosphate + S-Adenosyl-L-methionine <=> ATP + L-Methionine + H2O (R00177, EC 2.5.1.6). Catalysed by S-adenosylmethionine synthetase: metK (DYGSA30_00300).
Nicotinamide => Nicotinate. Nicotinamide + H2O <=> Nicotinate + Ammonia (R01268, EC 3.5.1.19). Catalysed by nicotinamidase/pyrazinamidase: pncA (DYGSA30_15460).
Nicotinate => Nicotinate D-ribonucleotide. Nicotinate D-ribonucleotide + Diphosphate + ADP + Orthophosphate <=> Nicotinate + 5-Phospho-alpha-D-ribose 1-diphosphate + ATP + H2O + H+ (R01724, EC 6.3.4.21). Catalysed by nicotinate phosphoribosyltransferase: pncB (DYGSA30_23650).
Cob(I)alamin => Cobamide coenzyme. ATP + Cob(I)alamin <=> Triphosphate + Cobamide coenzyme (R01492, EC 2.5.1.17). Catalysed by cob(I)alamin adenosyltransferase: DYGSA30_46620; cob(I)alamin adenosyltransferase: btuR.
Biopterin => Tetrahydrobiopterin. Tetrahydrobiopterin + 2 NADP+ <=> Biopterin + 2 NADPH + 2 H+ (R01812, EC 1.5.1.33). Catalysed by pteridine reductase: ptr1 (DYGSA30_12360).
3-(4-Hydroxyphenyl)pyruvate => Homogentisate. 3-(4-Hydroxyphenyl)pyruvate + Oxygen <=> Homogentisate + CO2 (R02521, EC 1.13.11.27). Catalysed by 4-hydroxyphenylpyruvate dioxygenase: DYGSA30_16150.
L-Cysteine => [Enzyme]-S-sulfanylcysteine. [Enzyme]-cysteine + L-Cysteine <=> [Enzyme]-S-sulfanylcysteine + L-Alanine (R07460, EC 2.8.1.7). Catalysed by cysteine desulfurase: iscS (DYGSA30_43740).
Reduced FMN => Dimethylbenzimidazole. Reduced FMN + Oxygen <=> Dimethylbenzimidazole + D-Erythrose 4-phosphate + H2O (R09083, EC 1.13.11.79). Catalysed by 5,6-dimethylbenzimidazole synthase: DYGSA30_34530.
Biopterin => 7,8-Dihydrobiopterin. 7,8-Dihydrobiopterin + NADP+ <=> Biopterin + NADPH + H+ (R12644, EC 1.5.1.33). Catalysed by pteridine reductase: ptr1.
7,8-Dihydrobiopterin => Tetrahydrobiopterin. Tetrahydrobiopterin + NADP+ <=> 7,8-Dihydrobiopterin + NADPH + H+ (R11765, EC 1.5.1.3, 1.5.1.33). Catalysed by dihydrofolate reductase: folA; pteridine reductase: ptr1.
THF-polyglutamate <=> THF-polyglutamate. ATP + THF-polyglutamate(n) + L-Glutamate <=> ADP + Orthophosphate + THF-polyglutamate(n+1) (R04241, EC 6.3.2.17). Catalysed by dihydrofolate synthase / folylpolyglutamate synthase: folC.

The pathway described above: Biosynthesis of cofactors - Dyella sp. GSA-30
KEGG pathway dyg01240

Modules complete in this genome:
Riboflavin biosynthesis, plants and bacteria, GTP => riboflavin/FMN/FAD (M00125)
Tetrahydrofolate biosynthesis, GTP => THF (M00126)
Adenine ribonucleotide biosynthesis, IMP => ADP,ATP (M00049)
Pyrimidine ribonucleotide biosynthesis, UMP => UDP/UTP,CDP/CTP (M00052)
Glutathione biosynthesis, glutamate => glutathione (M00118)
Pantothenate biosynthesis, valine/L-aspartate => pantothenate (M00119)
Coenzyme A biosynthesis, pantothenate => CoA (M00120)
Heme biosynthesis, plants and bacteria, glutamate => heme (M00121)
Cobalamin biosynthesis, cobyrinate a,c-diamide => cobalamin (M00122)
Biotin biosynthesis, pimeloyl-ACP/CoA => biotin (M00123)
Pimeloyl-ACP biosynthesis, BioC-BioH pathway, malonyl-ACP => pimeloyl-ACP (M00572)
Siroheme biosynthesis, glutamyl-tRNA => siroheme (M00846)
Lipoic acid biosynthesis, plants and bacteria, octanoyl-ACP => dihydrolipoyl-E2/H (M00881)
